iML1515_standlized (Lactobacillus_reuteri_MM41A_GEM): Tyrosine, Tryptophan, and Phenylalanine Metabolism
Organism: Escherichia coli str. K-12 substr. MG1655
24 reactions and 24 genes.
The model file names no subsystems; reactions are grouped by the subsystem or pathway that their identifiers have in BiGG, VMH, KEGG or MetaCyc, so a group may be only a fragment of its pathway.

reaction | equation | compartment | EC | gene rule | PMID
3-deoxy-D-arabino-heptulosonate 7-phosphate synthetase | D-Erythrose 4-phosphate + H2O + Phosphoenolpyruvate -> 2-Dehydro-3-deoxy-D-arabino-heptonate 7-phosphate + Phosphate | cytosol | 2.5.1.54 | aroG or aroF or aroH | -
3-dehydroquinate synthase | 2-Dehydro-3-deoxy-D-arabino-heptonate 7-phosphate -> 3-Dehydroquinate + Phosphate | cytosol | 4.2.3.4 | aroB | -
3-dehydroquinate dehydratase, irreversible | 3-Dehydroquinate -> 3-Dehydroshikimate + H2O | cytosol | 4.2.1.10 | aroD | -
Shikimate dehydrogenase | 3-Dehydroshikimate + H+ + NADPH <-> NADP+ + Shikimate | cytosol | 1.1.1.25, 1.1.1.282 | aroE or ydiB | -
Shikimate kinase | ATP + Shikimate -> ADP + H+ + Shikimate 5-phosphate | cytosol | 2.7.1.71 | aroK or aroL | -
3-phosphoshikimate 1-carboxyvinyltransferase | Phosphoenolpyruvate + Shikimate 5-phosphate <-> 5-O-(1-Carboxyvinyl)-3-phosphoshikimate + Phosphate | cytosol | 2.5.1.19 | aroA | -
Chorismate synthase | 5-O-(1-Carboxyvinyl)-3-phosphoshikimate -> Chorismate + Phosphate | cytosol | 4.2.3.5 | aroC | -
Anthranilate synthase | Chorismate + L-Glutamine -> Anthranilate + L-Glutamate + H+ + Pyruvate | cytosol | 4.1.3.27 | trpD and trpE | -
Anthranilate phosphoribosyltransferase | Anthranilate + 5-Phospho-alpha-D-ribose 1-diphosphate -> Diphosphate + N-(5-Phospho-D-ribosyl)anthranilate | cytosol | 2.4.2.18 | trpD | -
Phosphoribosylanthranilate isomerase (irreversible) | N-(5-Phospho-D-ribosyl)anthranilate -> 1-(2-Carboxyphenylamino)-1-deoxy-D-ribulose 5-phosphate | cytosol | 5.3.1.24 | trpC | -
Indole-3-glycerol-phosphate synthase | 1-(2-Carboxyphenylamino)-1-deoxy-D-ribulose 5-phosphate + H+ -> C'-(3-Indolyl)-glycerol 3-phosphate + CO2 + H2O | cytosol | 4.1.1.48 | trpC | -
Tryptophan synthase (indoleglycerol phosphate) | C'-(3-Indolyl)-glycerol 3-phosphate -> Glyceraldehyde 3-phosphate + Indole | cytosol | 4.1.2.8, 4.2.1.20 | trpA and trpB | -
Tryptophan synthase (indole) | Indole + L-Serine -> H2O + L-Tryptophan | cytosol | 4.2.1.122, 4.2.1.20 | trpA and trpB | -
Tryptophanase (L-tryptophan) | H2O + L-Tryptophan <-> Indole + Ammonium + Pyruvate | cytosol | 4.1.99.1 | tnaA | -
Tryptophan synthase (indoleglycerol phosphate) | C'-(3-Indolyl)-glycerol 3-phosphate + L-Serine -> Glyceraldehyde 3-phosphate + H2O + L-Tryptophan | cytosol | 4.2.1.20 | trpA and trpB | -
Acetyl-CoA:anthranilate acetyltransferase | Acetyl-CoA + Anthranilate -> N-Acetylanthranilate + CoA | cytosol | - | nhoA | -
Phenylalanine transaminase | 2-Oxoglutarate + L-Phenylalanine <-> L-Glutamate + Phenylpyruvate | cytosol | 2.6.1.1, 2.6.1.42, 2.6.1.5, 2.6.1.57, 2.6.1.58, 2.6.1.9 | aspC or tyrB or ilvE | -
Tyrosine transaminase | 2-Oxoglutarate + L-Tyrosine <-> 3-(4-Hydroxyphenyl)pyruvate + L-Glutamate | cytosol | 2.6.1.1, 2.6.1.5, 2.6.1.57, 2.6.1.9 | aspC or tyrB or ilvE | -
Chorismate mutase | Chorismate -> Prephenate | cytosol | 5.4.99.5 | pheA or tyrA | -
Prephenate dehydratase | H+ + Prephenate -> CO2 + H2O + Phenylpyruvate | cytosol | 4.2.1.51, 4.2.1.91 | pheA | -
Prephenate dehydrogenase | NAD+ + Prephenate -> 3-(4-Hydroxyphenyl)pyruvate + CO2 + NADH | cytosol | 1.3.1.12 | tyrA | -
Phospho-L-tyrosine phosphatase (periplasmic) | H2O + Phosphotyrosine -> Phosphate + L-Tyrosine | periplasm | - | aphA | -
Quinate dehydrogenase (NADP) | NADP+ + Quinate -> 3-Dehydroquinate + 2 H+ + NADPH | cytosol | - | ydiB | -
Quinate dehydrogenase | NAD+ + Quinate -> 3-Dehydroquinate + 2 H+ + NADH | cytosol | 1.1.1.24, 1.1.1.282 | ydiB | -

Genes: trpA, trpB, aroE, ydiB, aroA, trpD, trpE, pheA, tyrA, aroC, trpC, tnaA, aroD, aroG, aroF, aroH, aspC, tyrB, ilvE, nhoA, aphA, aroK, aroL, aroB